Cardiolipin Biosynthesis CL(20:4(5Z,8Z,11Z,14Z)/20:5(5Z,8Z,11Z,14Z,17Z)/20:5(5Z,8Z,11Z,14Z,17Z)/22:5(4Z,7Z,10Z,13Z,16Z)) (SMP0337932)

Organism: Mus musculus
Category: Metabolite Pathway / Metabolic

Summary:
Cardiolipin (CL) is an important component of the inner mitochondrial membrane where it constitutes about 20% of the total lipid composition. It is essential for the optimal function of numerous enzymes that are involved in mitochondrial energy metabolism (Wikipedia). Cardiolipin biosynthesis occurs mainly in the mitochondria, but there also exists an alternative synthesis route for CDP-diacylglycerol that takes place in the endoplasmic reticulum. This second route may supplement this pathway. All membrane-localized enzymes are coloured dark green in the image. First, dihydroxyacetone phosphate (or glycerone phosphate) from glycolysis is used by the cytosolic enzyme glycerol-3-phosphate dehydrogenase [NAD(+)] to synthesize sn-glycerol 3-phosphate. Second, the mitochondrial outer membrane enzyme glycerol-3-phosphate acyltransferase esterifies an acyl-group to the sn-1 position of sn-glycerol 3-phosphate to form 1-acyl-sn-glycerol 3-phosphate (lysophosphatidic acid or LPA). Third, the enzyme 1-acyl-sn-glycerol-3-phosphate acyltransferase converts LPA into phosphatidic acid (PA or 1,2-diacyl-sn-glycerol 3-phosphate) by esterifying an acyl-group to the sn-2 position of the glycerol backbone. PA is then transferred to the inner mitochondrial membrane to continue cardiolipin synthesis. Fourth, magnesium-dependent phosphatidate cytidylyltransferase catalyzes the conversion of PA into CDP-diacylglycerol. Fifth, CDP-diacylglycerol--glycerol-3-phosphate 3-phosphatidyltransferase synthesizes phosphatidylglycerophosphate (PGP). Sixth, phosphatidylglycerophosphatase and protein-tyrosine phosphatase dephosphorylates PGP to form phosphatidylglycerol (PG). Last, cardiolipin synthase catalyzes the synthesis of cardiolipin by transferring a phosphatidyl group from a second CDP-diacylglycerol to PG. It requires a divalent metal cation cofactor.

References:
PMID 3027100, PMID 3755721, PMID 3015943, PMID 1721057, PMID 16682971, PMID 16141072